One subsystem of filtered-Reactions.tbl (DriesClose/Validation-PaRMMoSaHN), a genome-scale metabolic model of an organism or community that the file does not name: 17 reactions and 6 genes.

1. Ethanol:NAD+ oxidoreductase, EC 1.1.1.1
   NAD + Ethanol <=> H+ + NADH + Acetaldehyde  (cytosol)
   Genes: BCPNCO_19285 or BCPNCO_19935

2. Glycerol:NAD+ oxidoreductase, EC 1.1.1.1
   NAD + Glycerol <=> H+ + NADH + D-Glyceraldehyde  (cytosol)
   Genes: BCPNCO_16855 or BCPNCO_16860 or BCPNCO_17335 or BCPNCO_19285 or BCPNCO_19935

3. Retinol:NAD+ oxidoreductase, EC 1.1.1.1
   NAD + Retinol <=> H+ + NADH + Retinal  (cytosol)
   Genes: BCPNCO_19285 or BCPNCO_19935

4. Propane-1,3-diol:NAD+ 1-oxidoreductase, EC 1.1.1.1
   H+ + NADH + Propanal <=> NAD + Optal  (cytosol)
   Genes: BCPNCO_19285 or BCPNCO_19415 or BCPNCO_19935

5. Phenylethylalcohol:NAD+ oxidoreductase, EC 1.1.1.1
   NAD + 2-phenylethanol <=> H+ + NADH + alpha-Tolualdehyde  (cytosol)
   Genes: BCPNCO_19285 or BCPNCO_19935

6. 4-Hydroxyphenylethanol:NAD+ oxidoreductase, EC 1.1.1.1
   NAD + Tyrosol <=> H+ + NADH + 4-Hydroxyphenylacetaldehyde  (cytosol)
   Genes: BCPNCO_19285 or BCPNCO_19935

7. rxn03282, EC 1.1.1.1
   NAD + 5beta-Cholestane-3alpha,7alpha,26-triol <=> H+ + NADH + 3alpha,7alpha-Dihydroxy-5beta-cholestan-26-al  (cytosol)
   Genes: BCPNCO_19285 or BCPNCO_19935

8. 3,4-Dihydroxyphenylethyleneglycol:NAD+ oxidoreductase, EC 1.1.1.1
   NAD + 3,4-Dihydroxyphenylethyleneglycol <=> H+ + NADH + 3,4-Dihydroxymandelaldehyde  (cytosol)
   Genes: BCPNCO_19285 or BCPNCO_19935

9. 3-Methylbutanol:NAD(P) oxidoreductase, EC 1.1.1.1
   NAD + Isoamyl alcohol <=> H+ + NADH + 3-Methylbutanal  (cytosol)
   Genes: BCPNCO_19285 or BCPNCO_19935

10. 1-hydroxymethylnaphthalene:NAD+ oxidoreductase, EC 1.1.1.1
   NAD + 1-Naphthalenemethanol <=> H+ + NADH + 1-Naphthaldehyde  (cytosol)
   Genes: BCPNCO_19285 or BCPNCO_19935

11. (2-naphthyl)methanol:NAD+ oxidoreductase, EC 1.1.1.1
   NAD + (2-Naphthyl)methanol <=> H+ + NADH + 2-Naphthaldehyde  (cytosol)
   Genes: BCPNCO_19285 or BCPNCO_19935

12. Trichloroethanol:NAD+ oxidoreductase, EC 1.1.1.1
   H+ + NADH + Chloral hydrate => H2O + NAD + Trichloroethanol  (cytosol)
   Genes: BCPNCO_19285 or BCPNCO_19935

13. alcophosphamide:NAD+ oxidoreductase, EC 1.1.1.1
   H+ + NADH + Aldophosphamide <=> NAD + Alcophosphamide  (cytosol)
   Genes: BCPNCO_19285 or BCPNCO_19935

14. 2-phenyl-1,3-propanediol monocarbamate:NAD+ oxidoreductase, EC 1.1.1.1
   NAD + 2-Phenyl-1,3-propanediol monocarbamate <=> H+ + NADH + 3-Carbamoyl-2-phenylpropionaldehyde  (cytosol)
   Genes: BCPNCO_19285 or BCPNCO_19935

15. 4-hydroxy-5-phenyltetrahydro-1,3-oxazin-2-one:NAD+ oxidoreductase, EC 1.1.1.1
   NAD + 4-Hydroxy-5-phenyltetrahydro-1,3-oxazin-2-one <=> H+ + NADH + 5-Phenyl-1,3-oxazinane-2,4-dione  (cytosol)
   Genes: BCPNCO_19285 or BCPNCO_19935

16. trans-3-Chloro-2-propene-1-ol:NAD+ oxidoreductase, EC 1.1.1.1
   NAD + trans-3-Chloro-2-propene-1-ol <=> H+ + NADH + 3-Chloroallyl aldehyde  (cytosol)
   Genes: BCPNCO_19285 or BCPNCO_19935

17. cis-3-Chloro-2-propene-1-ol:NAD+ oxidoreductase, EC 1.1.1.1
   NAD + cis-3-Chloro-2-propene-1-ol <=> H+ + NADH + cis-3-Chloroallyl aldehyde  (cytosol)
   Genes: BCPNCO_19285 or BCPNCO_19935

Subsystem: acetaldehyde biosynthesis I